One subsystem of Model Exported from COBRA Toolbox (emilpaulitz/PCM), a genome-scale metabolic model of Arabidopsis thaliana: 3 reactions and 4 genes.

1. acetyl-CoA:L-serine O-acetyltransferase, EC 2.3.1.30
   [FA0705] CoA 2:0 [Acetyl coenzyme A] + Serine → Coenzyme A + O-Acetyl-L-serine  (chloroplast)
   Genes: LOC119988624
   Rhea 24560, 24561; KEGG R00586; MetaNetX MNXR188826

2. O3-Acetyl-L-serine acetate-lyase (adding hydrogen sulfide), EC 2.5.1.47
   O-Acetyl-L-serine + Hydrogen selenide → Acetate + H+, proton + L-Selenocysteine  (chloroplast)
   Genes: LOC119981288 or LOC119996290
   KEGG R03601; MetaNetX MNXR152862

3. selenocystathionine L-homocysteine-lyase (deaminating), EC 4.4.1.13
   H2O, water + L-Selenocystathionine → Ammonia + Pyruvate + Selenohomocysteine  (chloroplast)
   Genes: CBL [At3g57050]
   KEGG R04941; MetaNetX MNXR104316

Genes: LOC119988624, LOC119981288, LOC119996290, CBL

Subsystem: MetaCyc:seleno-amino acid biosynthesis (plants)